KBase model GCF_000010525.1: Cofactor and Prosthetic Group Biosynthesis
Organism: Azorhizobium caulinodans ORS 571
6 reactions and 8 genes.
The model file names no subsystems; reactions are grouped by the subsystem or pathway that their identifiers have in BiGG, VMH, KEGG or MetaCyc, so a group may be only a fragment of its pathway.

reaction | equation | compartment | EC | gene rule | PMID
Biotin synthase | S-Adenosyl-L-methionine + S + Dethiobiotin → L-Methionine + H+ + BIOT + 5'-Deoxyadenosine | cytosol | 2.8.1.6 | AZC_RS01835 | -
Biotin sulfoxide reductase | NADH + H+ + d-biotin d-sulfoxide ⇌ H2O + NAD + BIOT | cytosol | - | AZC_RS13700 and AZC_RS09720 | -
2C-methyl-D-erythritol 2,4 cyclodiphosphate dehydratase | NADH + H+ + 2-C-methyl-D-erythritol2-4-cyclodiphosphate → H2O + NAD + 1-Hydroxy-2-methyl-2-butenyl 4-diphosphate | cytosol | - | AZC_RS23470 | -
thiazole phosphate synthesis | ATP + L-Tyrosine + L-Cysteine + 1-deoxy-D-xylulose5-phosphate → H2O + CO2 + PPi + AMP + L-Alanine + 2 H+ + 4-Methyl-5--2-phosphoethyl-thiazole + 4-Hydroxy-benzylalcohol | cytosol | - | AZC_RS18635 and AZC_RS18275 and AZC_RS14810 | -
Cobalt-precorrin-2 C(20)-methyltransferase | S-Adenosyl-L-methionine + 2 H+ + Cobalt-precorrin 2 ⇌ S-Adenosyl-homocysteine + Cobalt-precorrin 3 | cytosol | 2.1.1.151 | AZC_RS20210 | -
S-adenosylmethione:2-demethylmenaquinone methyltransferase | S-Adenosyl-L-methionine + 2-Demethylmenaquinone 8 → S-Adenosyl-homocysteine + H+ + Menaquinone 8 | cytosol | - | - | -

Genes: AZC_RS01835, AZC_RS23470, AZC_RS18635, AZC_RS18275, AZC_RS14810, AZC_RS13700, AZC_RS09720, AZC_RS20210